AGORA2 Streptococcus anginosus CCUG 39159: Inositol phosphate metabolism
Organism: Streptococcus anginosus CCUG 39159
6 reactions and 4 genes.

1. ATP:1D-Myo-Inositol-1, 3, 4, 6-Tetrakisphosphate 5-Phosphotransferase, EC 2.7.1.140
   ATP + myo-inositol 1,3,4,6-tetrakisphosphate(8-) => ADP + H+ + myo-inositol 1,3,4,5,6-pentakisphosphate(10-)  (cytosol)
   Genes: HMPREF1043_RS05480

2. myo-Inositol-hexakisphosphate 6-phosphohydrolase
   H2O + myo-inositol hexakisphosphate(12-) <=> myo-inositol 1,3,4,5,6-pentakisphosphate(10-) + phosphate  (cytosol)
   Genes: HMPREF1043_RS03580

3. Myo-Inositol 1-Phosphatase, EC 3.1.3.25
   H2O + 1D-myo-inositol 1-phosphate(2-) => myo-inositol + phosphate  (cytosol)
   Genes: HMPREF1043_RS00150

4. Myo-Inositol 3-Phosphatase, EC 3.1.3.25
   H2O + 1D-myo-inositol 3-phosphate(2-) => myo-inositol + phosphate  (cytosol)
   Genes: HMPREF1043_RS00150

5. Myo-Inositol 4-Phosphatase, EC 3.1.3.25
   H2O + 1D-myo-inositol 4-phosphate(2-) => myo-inositol + phosphate  (cytosol)
   Genes: HMPREF1043_RS00150

6. ATP:1-phosphatidyl-1D-myo-inositol-4-phosphate 5-phosphotransferase
   ATP + 1-phosphatidyl-1D-myo-inositol 4-phosphate(3-) <=> ADP + H+ + phosphatidylinositol 4,5-bisphosphate  (cytosol)
   Genes: WP_003036058.1

Genes: HMPREF1043_RS05480, HMPREF1043_RS00150, HMPREF1043_RS03580, WP_003036058.1